Purine catabolism in Staphylococcus aureus M1275
Subsystem of AGORA2 Staphylococcus aureus M1275, a genome-scale metabolic model of Staphylococcus aureus M1275, version 2.01. It holds 10 reactions and 9 genes.

reaction | equation | compartment | EC | gene rule | PMID
5AIZCDC: 5aizc decarboxylase | 5-amino-1-(5-phospho-D-ribosyl)imidazole-4-carboxylate + H+ -> 5-amino-1-(5-phospho-D-ribosyl)imidazole + CO2 | cytosol | 4.1.1.21 | (WWI_RS09215 and WWI_RS09220) or WWI_RS09220 or WWI_RS09215 | -
ADNUC: adenosine hydrolase | Adenosine + H2O -> Adenine + D-ribose | cytosol | 3.2.2.8 | WWI_RS05035 | -
PUNP2: Purine-Nucleoside Phosphorylase (Deoxyadenosine) | 2-deoxyadenosine + phosphate <-> 2-Deoxy-D-ribose 1-phosphate + Adenine | cytosol | 2.4.2.1 | WWI_RS04515 or WWI_RS14555 | -
PUNP4: Purine-Nucleoside Phosphorylase (Deoxyguanosine) | Deoxyguanosine + phosphate <-> 2-Deoxy-D-ribose 1-phosphate + Guanine | cytosol | 2.4.2.1, 2.4.2.4 | WWI_RS14555 or WWI_RS04515 | -
PUNP6: Purine-Nucleoside Phosphorylase (Deoxyinosine) | Deoxyinosine + phosphate <-> 2-Deoxy-D-ribose 1-phosphate + Hypoxanthine | cytosol | 2.4.2.1, 2.4.2.4 | WWI_RS14555 or WWI_RS04515 | -
PUNP5: Purine-Nucleoside Phosphorylase (Inosine) | Inosine + phosphate <-> Hypoxanthine + alpha-D-Ribose 1-phosphate | cytosol | 2.4.2.1, 2.4.2.15 | WWI_RS04515 or WWI_RS14555 | -
PUNP3: Purine-Nucleoside Phosphorylase (Guanosine) | Guanosine + phosphate <-> Guanine + alpha-D-Ribose 1-phosphate | cytosol | 2.4.2.1, 2.4.2.15 | WWI_RS04515 or WWI_RS14555 | -
NTD11: 5-Nucleotidase (IMP) | H2O + IMP -> Inosine + phosphate | cytosol | 3.1.3.5, 3.1.3.99 | WWI_RS17510 | -
XPPT: xanthine phosphoribosyltransferase | 5-Phospho-alpha-D-ribose 1-diphosphate + Xanthine -> Diphosphate + Xanthosine 5-phosphate | cytosol | 2.4.2.22, 2.4.2.8 | 1169272.3.331.peg | -
XPPTr: Xanthine phosphoribosyltransferase, reversible | Diphosphate + Xanthosine 5-phosphate <-> 5-Phospho-alpha-D-ribose 1-diphosphate + Xanthine | cytosol | 2.4.2.22, 2.4.2.8 | WWI_RS06225 or WWI_RS05725 | -

Genes: WWI_RS09215, WWI_RS09220, WWI_RS05035, WWI_RS17510, WWI_RS04515, WWI_RS14555, 1169272.3.331.peg, WWI_RS06225, WWI_RS05725